Diaphorobacter-nitroreducens (paromita98/RECONSTRUCTION-OF-GENOME-SCALE-METABOLIC-MODEL): ceramide and sphingolipid recycling and degradation (yeast)
Organism: Diaphorobacter nitroreducens
56 reactions and 12 genes.

- H2O + NADP + 2,5-Dioxopentanoate ⇌ 2 H+ + 2-Oxoglutarate + NADPH in the cytosol. 2,5-dioxopentanoate:NADP+ 5-oxidoreductase (EC 1.2.1.26), encoded by NZ_CP016278_1_1146172_1147626 or NZ_CP016278_1_1242320_1243795 or NZ_CP016278_1_2094797_2096215 or NZ_CP016278_1_2209637_2208204 or NZ_CP016278_1_225541_226953 or NZ_CP016278_1_470305_468872 or NZ_CP016278_1_747386_745956. KEGG R00264; MetaNetX MNXR106443.
- H2O + NAD + Acetaldehyde → 2 H+ + NADH + Acetate in the cytosol. Acetaldehyde:NAD+ oxidoreductase (EC 1.2.1.5), encoded by NZ_CP016278_1_1146172_1147626 or NZ_CP016278_1_1242269_1243768 or NZ_CP016278_1_2094797_2096215 or NZ_CP016278_1_2209637_2208204 or NZ_CP016278_1_225541_226953 or NZ_CP016278_1_747386_745956. KEGG R00710; MetaNetX MNXR95749.
- 2 H+ + NADH + beta-Alanine ⇌ H2O + NAD + 3-Aminopropanal in the cytosol. 3-aminopropanal:NAD+ oxidoreductase (EC 1.2.1.5), encoded by NZ_CP016278_1_1146172_1147626 or NZ_CP016278_1_1242269_1243768 or NZ_CP016278_1_2094797_2096215 or NZ_CP016278_1_2209637_2208204 or NZ_CP016278_1_225541_226953 or NZ_CP016278_1_747398_745956. KEGG R00904; MetaNetX MNXR95748.
- ATP + CoA + Butyrate → PPi + H+ + AMP + Butyryl-CoA in the cytosol. Butanoate:CoA ligase (AMP-forming) (EC 6.2.1.3), encoded by NZ_CP016278_1_2692444_2694141 or NZ_CP016278_1_3506630_3508318. KEGG R01176; MetaNetX MNXR106852.
- ATP + CoA + Palmitate → PPi + H+ + AMP + Palmitoyl-CoA in the cytosol. Palmitate:CoA ligase (AMP-forming) (EC 6.2.1.3), encoded by NZ_CP016278_1_2692444_2694141 or NZ_CP016278_1_3506630_3508318. KEGG R01280; MetaNetX MNXR99153.
- H2O + NAD + D-Glyceraldehyde → 2 H+ + NADH + Glycerate in the cytosol. D-Glyceraldehyde:NAD+ oxidoreductase (EC 1.2.1.3, 1.1.1.70), encoded by NZ_CP016278_1_1146172_1147626 or NZ_CP016278_1_1242320_1243795 or NZ_CP016278_1_2094797_2096215 or NZ_CP016278_1_2209637_2208204 or NZ_CP016278_1_225541_226953 or NZ_CP016278_1_747398_745956. KEGG R01752; MetaNetX MNXR100310.
- H2O + NADP + 4-Aminobutanal → 2 H+ + NADPH + GABA in the cytosol. 4-Aminobutyraldehyde:NAD+ oxidoreductase (EC 1.2.1.3, 1.1.1.70), encoded by NZ_CP016278_1_1146172_1147626 or NZ_CP016278_1_1242320_1243795 or NZ_CP016278_1_2094797_2096215 or NZ_CP016278_1_2209637_2208204 or NZ_CP016278_1_225541_226953 or NZ_CP016278_1_747398_745956. KEGG R01986; MetaNetX MNXR94991.
- H2O + NAD + 4-Aminobutanal → 2 H+ + NADH + GABA in the cytosol. 4-aminobutanal:NAD+ 1-oxidoreductase (EC 1.2.1.3, 1.1.1.70), encoded by NZ_CP016278_1_1146172_1147626 or NZ_CP016278_1_1242320_1243795 or NZ_CP016278_1_2094797_2096215 or NZ_CP016278_1_2209637_2208204 or NZ_CP016278_1_225541_226953 or NZ_CP016278_1_747398_745956. KEGG R02549; MetaNetX MNXR95191.
- H2O + NAD + Indoleacetaldehyde ⇌ 2 H+ + NADH + Indoleacetate in the cytosol. Indole-3-acetaldehyde:NAD+ oxidoreductase (EC 1.2.1.3, 1.1.1.70), encoded by NZ_CP016278_1_1146172_1147626 or NZ_CP016278_1_1242320_1243795 or NZ_CP016278_1_2094797_2096215 or NZ_CP016278_1_2209637_2208204 or NZ_CP016278_1_225541_226953 or NZ_CP016278_1_747398_745956. KEGG R02678; MetaNetX MNXR95744.
- H2O + NAD + 2-Propyn-1-al ⇌ 2 H+ + NADH + Propynoate in the cytosol. 2-Propyn-1-al:NAD+ oxidoreductase (EC 1.2.1.3, 1.1.1.70), encoded by NZ_CP016278_1_1146172_1147626 or NZ_CP016278_1_1242320_1243795 or NZ_CP016278_1_2094797_2096215 or NZ_CP016278_1_2209637_2208204 or NZ_CP016278_1_225541_226953 or NZ_CP016278_1_747398_745956. KEGG R02940; MetaNetX MNXR107839.
- 2 H2O + NAD + Glucurone → 3 H+ + NADH + D-Glucarate in the cytosol. D-Glucuronolactone:NAD+ oxidoreductase (EC 1.2.1.3, 1.1.1.70), encoded by NZ_CP016278_1_1146172_1147626 or NZ_CP016278_1_1242320_1243795 or NZ_CP016278_1_2094797_2096215 or NZ_CP016278_1_2209637_2208204 or NZ_CP016278_1_225541_226953 or NZ_CP016278_1_747398_745956. KEGG R02957; MetaNetX MNXR95753.
- H2O + NAD + 4-Trimethylammoniobutanal ⇌ 2 H+ + NADH + gamma-butyrobetaine in the cytosol. 4-Trimethylammoniobutanal:NAD+ 1-oxidoreductase (EC 1.2.1.47), encoded by NZ_CP016278_1_1146172_1147626 or NZ_CP016278_1_1242320_1243795 or NZ_CP016278_1_2094770_2096209 or NZ_CP016278_1_2209637_2208204 or NZ_CP016278_1_225541_226953 or NZ_CP016278_1_747386_745956. KEGG R03283; MetaNetX MNXR108074.
- H2O + NAD + Protocatechuatealdehyde ⇌ 2 H+ + NADH + Homoprotocatechuate in the cytosol. 3,4-Dihydroxyphenylacetaldehyde:NAD+ oxidoreductase (EC 1.2.1.5), encoded by NZ_CP016278_1_1146172_1147626 or NZ_CP016278_1_1242269_1243768 or NZ_CP016278_1_2094797_2096215 or NZ_CP016278_1_2209637_2208204 or NZ_CP016278_1_225541_226953 or NZ_CP016278_1_470305_468872 or NZ_CP016278_1_747398_745956. KEGG R03300; MetaNetX MNXR94831.
- H2O + NAD + 3-Oxo-2-methylpropanoate ⇌ 2 H+ + NADH + Methylmalonate in the cytosol. (S)-Methylmalonate semialdehyde:NAD+ oxidoreductase (EC 1.2.1.3, 1.1.1.70), encoded by NZ_CP016278_1_1146172_1147626 or NZ_CP016278_1_1242320_1243795 or NZ_CP016278_1_2094797_2096215 or NZ_CP016278_1_2209637_2208204 or NZ_CP016278_1_225541_226953 or NZ_CP016278_1_747398_745956.
- H2O + NAD + Imidazole acetaldehyde ⇌ 2 H+ + NADH + 4-Imidazoleacetate in the cytosol. Imidazole acetaldehyde:NAD+ oxidoreductase (EC 1.2.1.3, 1.1.1.70), encoded by NZ_CP016278_1_1146172_1147626 or NZ_CP016278_1_1242320_1243795 or NZ_CP016278_1_2094797_2096215 or NZ_CP016278_1_2209637_2208204 or NZ_CP016278_1_225541_226953 or NZ_CP016278_1_747398_745956. KEGG R04065; MetaNetX MNXR95745.
- H2O + NAD + 3alpha,7alpha-Dihydroxy-5beta-cholestan-26-al ⇌ 2 H+ + NADH + 3alpha,7alpha-Dihydroxy-5beta-cholestanate in the cytosol. 3alpha,7alpha-Dihydroxy-5beta-cholestan-26-al:NAD+ oxidoreductase (EC 1.2.1.3, 1.1.1.70), encoded by NZ_CP016278_1_1146172_1147626 or NZ_CP016278_1_1242320_1243795 or NZ_CP016278_1_2094797_2096215 or NZ_CP016278_1_2209637_2208204 or NZ_CP016278_1_225541_226953 or NZ_CP016278_1_747398_745956. KEGG R04506; MetaNetX MNXR108934.
- H2O + NAD + 3,4-Dihydroxymandelaldehyde ⇌ 2 H+ + NADH + Dihydroxymandelic acid in the cytosol. 3,4-Dihydroxymandelaldehyde:NAD+ oxidoreductase (EC 1.2.1.5), encoded by NZ_CP016278_1_1146172_1147626 or NZ_CP016278_1_1242269_1243768 or NZ_CP016278_1_2094797_2096215 or NZ_CP016278_1_2209637_2208204 or NZ_CP016278_1_225541_226953 or NZ_CP016278_1_747386_745956. KEGG R04882; MetaNetX MNXR109188.
- H2O + NAD + 3-Methoxy-4-hydroxyphenylglycolaldehyde ⇌ 2 H+ + NADH + Vanillylmandelic acid in the cytosol. 3-Methoxy-4-hydroxyphenylglycolaldehyde:NAD+ oxidoreductase (EC 1.2.1.5), encoded by NZ_CP016278_1_1146172_1147626 or NZ_CP016278_1_1242269_1243768 or NZ_CP016278_1_2094797_2096215 or NZ_CP016278_1_2209637_2208204 or NZ_CP016278_1_225541_226953 or NZ_CP016278_1_747386_745956. KEGG R04891; MetaNetX MNXR109196.
- H2O + NAD + 5-Hydroxyindoleacetaldehyde ⇌ 2 H+ + NADH + 5-Hydroxyindoleacetate in the cytosol. 5-Hydroxyindoleacetaldehyde:NAD+ oxidoreductase (EC 1.2.1.3, 1.1.1.70), encoded by NZ_CP016278_1_1146172_1147626 or NZ_CP016278_1_1242320_1243795 or NZ_CP016278_1_2094797_2096215 or NZ_CP016278_1_2209637_2208204 or NZ_CP016278_1_225541_226953 or NZ_CP016278_1_747398_745956. KEGG R04903; MetaNetX MNXR109205.
- H2O + NAD + N4-Acetylaminobutanal ⇌ 2 H+ + NADH + 4-Acetamidobutanoate in the cytosol. N4-Acetylaminobutanal:NAD+ oxidoreductase (EC 1.2.1.3, 1.1.1.70), encoded by NZ_CP016278_1_1146172_1147626 or NZ_CP016278_1_1242320_1243795 or NZ_CP016278_1_2094797_2096215 or NZ_CP016278_1_2209637_2208204 or NZ_CP016278_1_225541_226953 or NZ_CP016278_1_747398_745956. KEGG R05050; MetaNetX MNXR101805.
- H2O + NAD + 2-Chloroethanal ⇌ 2 H+ + NADH + Chloroacetic acid in the cytosol. Chloroacetaldehyde:NAD+ oxidoreductase (EC 1.2.1.3, 1.1.1.70), encoded by NZ_CP016278_1_1146172_1147626 or NZ_CP016278_1_1242320_1243795 or NZ_CP016278_1_2094797_2096215 or NZ_CP016278_1_2209637_2208204 or NZ_CP016278_1_225541_226953 or NZ_CP016278_1_747398_745956. KEGG R05286; MetaNetX MNXR109457.
- H2O + NAD + Perillaldehyde ⇌ 2 H+ + NADH + Perillic acid in the cytosol. Aldehyde:NAD+ oxidoreductase (EC 1.2.1.3, 1.1.1.70), encoded by NZ_CP016278_1_1146172_1147626 or NZ_CP016278_1_1242320_1243795 or NZ_CP016278_1_2094797_2096215 or NZ_CP016278_1_2209637_2208204 or NZ_CP016278_1_225541_226953 or NZ_CP016278_1_747398_745956. KEGG R06366; MetaNetX MNXR110183.
- ATP + CoA + fa1 → PPi + AMP + fa1coa in the cytosol. FACOAL140(ISO) (EC 6.2.1.3), encoded by NZ_CP016278_1_2692444_2694141 or NZ_CP016278_1_3506630_3508318.
- ATP + CoA + fa4 → PPi + AMP + fa4coa in the cytosol. FACOAL150(anteiso) (EC 6.2.1.3), encoded by NZ_CP016278_1_2692444_2694141 or NZ_CP016278_1_3506630_3508318.
- ATP + CoA + fa3 → PPi + AMP + fa3coa in the cytosol. FACOAL150(ISO) (EC 6.2.1.3), encoded by NZ_CP016278_1_2692444_2694141 or NZ_CP016278_1_3506630_3508318.
- ATP + CoA + fa6 → PPi + AMP + fa6coa in the cytosol. FACOAL160(ISO) (EC 6.2.1.3), encoded by NZ_CP016278_1_2692444_2694141 or NZ_CP016278_1_3506630_3508318.
- ATP + CoA + fa12 → PPi + AMP + fa12coa in the cytosol. FACOAL170(anteiso) (EC 6.2.1.3), encoded by NZ_CP016278_1_2692444_2694141 or NZ_CP016278_1_3506630_3508318.
- ATP + CoA + fa11 → PPi + AMP + fa11coa in the cytosol. FACOAL170(ISO) (EC 6.2.1.3), encoded by NZ_CP016278_1_2692444_2694141 or NZ_CP016278_1_3506630_3508318.
- ATP + CoA + Myristic acid → PPi + H+ + AMP + Myristoyl-CoA in the cytosol. acyl-coenzyme A ligase (EC 6.2.1.3), encoded by NZ_CP016278_1_2692444_2694141 or NZ_CP016278_1_3506630_3508318.
- ATP [cytosol] + CoA [cytosol] + H+ [extracellular space] + Decanoate [extracellular space] → PPi [cytosol] + 2 H+ [cytosol] + AMP [cytosol] + Decanoyl-CoA [cytosol]. fatty-acid-CoA ligase (decanoate transport via vectoral Co-A coupling) (EC 6.2.1.3), encoded by NZ_CP016278_1_2692444_2694141 or NZ_CP016278_1_3506630_3508318.
- ATP [cytosol] + CoA [cytosol] + H+ [extracellular space] + ddca [extracellular space] → PPi [cytosol] + 2 H+ [cytosol] + AMP [cytosol] + Lauroyl-CoA [cytosol]. fatty-acid-CoA ligase (dodecanoate transport via vectoral Co-A coupling) (EC 6.2.1.3), encoded by NZ_CP016278_1_2692444_2694141 or NZ_CP016278_1_3506630_3508318.
- ATP [cytosol] + CoA [cytosol] + H+ [extracellular space] + Myristic acid [extracellular space] → PPi [cytosol] + 2 H+ [cytosol] + AMP [cytosol] + Myristoyl-CoA [cytosol]. fatty-acid-CoA ligase (tetradecanoate transport via vectoral Co-A coupling) (EC 6.2.1.3), encoded by NZ_CP016278_1_2692444_2694141 or NZ_CP016278_1_3506630_3508318.
- ATP [cytosol] + CoA [cytosol] + H+ [extracellular space] + tetradecenoate [extracellular space] → PPi [cytosol] + H+ [cytosol] + AMP [cytosol] + Tetradecenoyl-CoA [cytosol]. fatty-acid-CoA ligase (tetradecenoate transport via vectoral Co-A coupling) (EC 6.2.1.3), encoded by NZ_CP016278_1_2692444_2694141 or NZ_CP016278_1_3506630_3508318.
- ATP [cytosol] + CoA [cytosol] + H+ [extracellular space] + Palmitate [extracellular space] → PPi [cytosol] + 2 H+ [cytosol] + AMP [cytosol] + Palmitoyl-CoA [cytosol]. fatty-acid-CoA ligase (hexadecanoate transport via vectoral Co-A coupling) (EC 6.2.1.3), encoded by NZ_CP016278_1_2692444_2694141 or NZ_CP016278_1_3506630_3508318.
- ATP [cytosol] + CoA [cytosol] + H+ [extracellular space] + hexadecenoate [extracellular space] → PPi [cytosol] + H+ [cytosol] + AMP [cytosol] + Hexadecenoyl-CoA [cytosol]. fatty-acid-CoA ligase (hexadecenoate transport via vectoral Co-A coupling) (EC 6.2.1.3), encoded by NZ_CP016278_1_2692444_2694141 or NZ_CP016278_1_3506630_3508318.
- ATP [cytosol] + CoA [cytosol] + H+ [extracellular space] + ocdca [extracellular space] → PPi [cytosol] + 2 H+ [cytosol] + AMP [cytosol] + strcoa [cytosol]. fatty-acid-CoA ligase (octadecanoate transport via vectoral Co-A coupling) (EC 6.2.1.3), encoded by NZ_CP016278_1_2692444_2694141 or NZ_CP016278_1_3506630_3508318.
- ATP [cytosol] + CoA [cytosol] + H+ [extracellular space] + octadecenoate [extracellular space] → PPi [cytosol] + H+ [cytosol] + AMP [cytosol] + Octadecenoyl-CoA [cytosol]. fatty-acid-CoA ligase (octadecenoate transport via vectoral Co-A coupling) (EC 6.2.1.3), encoded by NZ_CP016278_1_2692444_2694141 or NZ_CP016278_1_3506630_3508318.
- ATP [cytosol] + CoA [cytosol] + H+ [extracellular space] + Hexanoate [extracellular space] → PPi [cytosol] + 2 H+ [cytosol] + AMP [cytosol] + Hexanoyl-CoA [cytosol]. fatty-acid-CoA ligase (hexanoate transport via vectoral Co-A coupling) (EC 6.2.1.3), encoded by NZ_CP016278_1_2692444_2694141 or NZ_CP016278_1_3506630_3508318.
- ATP [cytosol] + CoA [cytosol] + H+ [extracellular space] + octanoate [extracellular space] → PPi [cytosol] + 2 H+ [cytosol] + AMP [cytosol] + Octanoyl-CoA [cytosol]. fatty-acid-CoA ligase (octanoate transport via vectoral Co-A coupling) (EC 6.2.1.3), encoded by NZ_CP016278_1_2692444_2694141 or NZ_CP016278_1_3506630_3508318.
- ATP + CoA + octadecynoate → PPi + AMP + Octadecynoyl-CoA in the cytosol. fatty-acid--CoA ligase (octadecynoate) (EC 6.2.1.3), encoded by NZ_CP016278_1_2692444_2694141 or NZ_CP016278_1_3506630_3508318.
- ATP + CoA + ocdca → PPi + H+ + AMP + strcoa in the cytosol. acyl-coenzyme A ligase (EC 6.2.1.3), encoded by NZ_CP016278_1_2692444_2694141 or NZ_CP016278_1_3506630_3508318. MetaNetX MNXR99164.
- ATP + CoA + ddca → PPi + H+ + AMP + Lauroyl-CoA in the cytosol. acyl-coenzyme A ligase (EC 6.2.1.3), encoded by NZ_CP016278_1_2692444_2694141 or NZ_CP016278_1_3506630_3508318. MetaNetX MNXR120051.
- ATP + CoA + Decanoate → PPi + H+ + AMP + Decanoyl-CoA in the cytosol. fatty-acid--CoA ligase (decanoate), peroxisomal (EC 6.2.1.3), encoded by NZ_CP016278_1_2692444_2694141 or NZ_CP016278_1_3506630_3508318. MetaNetX MNXR118203.
- H2O + NAD + octanal ⇌ 2 H+ + NADH + octanoate in the cytosol. 1-octanal dehydrogenase (NAD+) (EC 1.2.1.3, 1.1.1.70), encoded by NZ_CP016278_1_1146172_1147626 or NZ_CP016278_1_1242320_1243795 or NZ_CP016278_1_2094797_2096215 or NZ_CP016278_1_2209637_2208204 or NZ_CP016278_1_225541_226953 or NZ_CP016278_1_747398_745956. MetaNetX MNXR95760.
- ATP + CoA + octanoate → PPi + H+ + AMP + Octanoyl-CoA in the cytosol. octanoyl-CoA ligase (EC 6.2.1.3), encoded by NZ_CP016278_1_2692444_2694141 or NZ_CP016278_1_3506630_3508318. MetaNetX MNXR99205.
- H2O + NAD + 1-Octanal ⇌ 2 H+ + NADH + octanoate in the cytosol. fatty aldehyde dehydrogenase (EC 1.2.1.3, 1.1.1.70), encoded by NZ_CP016278_1_1146172_1147626 or NZ_CP016278_1_1242320_1243795 or NZ_CP016278_1_2094797_2096215 or NZ_CP016278_1_2209637_2208204 or NZ_CP016278_1_225541_226953 or NZ_CP016278_1_747398_745956.
- ATP + CoA + Fatty acid (Iso-C16:1) ⇌ PPi + H+ + AMP + Iso-C16:1 CoA in the cytosol. fatty-acid--CoA ligase (Iso-C16:1) (EC 6.2.1.3), encoded by NZ_CP016278_1_2692444_2694141 or NZ_CP016278_1_3506630_3508318.
- ATP + CoA + Fatty acid (Anteiso-C17:1) ⇌ PPi + H+ + AMP + Anteiso-C17:1 CoA in the cytosol. fatty-acid--CoA ligase (anteiso-C17:1) (EC 6.2.1.3), encoded by NZ_CP016278_1_2692444_2694141 or NZ_CP016278_1_3506630_3508318.
- ATP + CoA + Fatty acid (Iso-C17:1) ⇌ PPi + H+ + AMP + Iso-C17:1 CoA in the cytosol. fatty-acid--CoA ligase (Iso-C17:1) (EC 6.2.1.3), encoded by NZ_CP016278_1_2692444_2694141 or NZ_CP016278_1_3506630_3508318.
- ATP + CoA + fa1 → PPi + AMP + Iso-C14:0 CoA in the cytosol. fatty-acid--CoA ligase (Iso-C14:0) (EC 6.2.1.3), encoded by NZ_CP016278_1_2692444_2694141 or NZ_CP016278_1_3506630_3508318.
- ATP + CoA + fa4 → PPi + AMP + Anteiso-C15:0 CoA in the cytosol. fatty-acid--CoA ligase (anteiso-C15:0) (EC 6.2.1.3), encoded by NZ_CP016278_1_2692444_2694141 or NZ_CP016278_1_3506630_3508318.
- ATP + CoA + fa3 → PPi + AMP + Iso-C15:0 CoA in the cytosol. fatty-acid--CoA ligase (Iso-C15:0) (EC 6.2.1.3), encoded by NZ_CP016278_1_2692444_2694141 or NZ_CP016278_1_3506630_3508318.
- ATP + CoA + fa6 → PPi + AMP + Iso-C16:0 CoA in the cytosol. fatty-acid--CoA ligase (Iso-C16:0) (EC 6.2.1.3), encoded by NZ_CP016278_1_2692444_2694141 or NZ_CP016278_1_3506630_3508318.
- ATP + CoA + fa11 → PPi + AMP + Iso-C17:0 CoA in the cytosol. fatty-acid--CoA ligase (Iso-C17:0) (EC 6.2.1.3), encoded by NZ_CP016278_1_2692444_2694141 or NZ_CP016278_1_3506630_3508318.
- ATP + CoA + Oleate → PPi + H+ + AMP + cis-octadec-9-enoyl-coa in the cytosol. acyl coa transferase (c18:1(c9)) (EC 6.2.1.3), encoded by NZ_CP016278_1_2692444_2694141 or NZ_CP016278_1_3506630_3508318. MetaNetX MNXR122919.
- H2O + NAD + 3-Butyn-1-al ⇌ 2 H+ + NADH + 3-Butynoate in the cytosol. 3-Butyn-1-al:NAD+ oxidoreductase (EC 1.2.1.3, 1.1.1.70), encoded by NZ_CP016278_1_1146172_1147626 or NZ_CP016278_1_1242320_1243795 or NZ_CP016278_1_2094797_2096215 or NZ_CP016278_1_2209637_2208204 or NZ_CP016278_1_225541_226953 or NZ_CP016278_1_747398_745956.